A KEGG organism pathway
Organism: Buchnera aphidicola TLW03 (Acyrthosiphon pisum) (Prokaryotes > Bacteria > Enterobacteria > Buchnera)
The steps and any description are KEGG's general ones. This genome's genes are matched to them by orthology.

Reaction sequence 1:
1) L-Glutamate => N-Acetyl-L-glutamate. Acetyl-CoA + L-Glutamate <=> CoA + N-Acetyl-L-glutamate (R00259, EC 2.3.1.1). Catalysed by amino-acid N-acetyltransferase: CWQ_02455.
2) N-Acetyl-L-glutamate => N-Acetyl-L-glutamate 5-phosphate. ATP + N-Acetyl-L-glutamate <=> ADP + N-Acetyl-L-glutamate 5-phosphate (R02649, EC 2.7.2.8). Catalysed by acetylglutamate kinase: CWQ_00245.
3) N-Acetyl-L-glutamate 5-phosphate => N-Acetyl-L-glutamate 5-semialdehyde. N-Acetyl-L-glutamate 5-semialdehyde + Orthophosphate + NADP+ <=> N-Acetyl-L-glutamate 5-phosphate + NADPH + H+ (R03443, EC 1.2.1.38). Catalysed by N-acetyl-gamma-glutamyl-phosphate reductase: argC (CWQ_00240).
4) N-Acetyl-L-glutamate 5-semialdehyde => N-Acetylornithine. N-Acetylornithine + 2-Oxoglutarate <=> N-Acetyl-L-glutamate 5-semialdehyde + L-Glutamate (R02283, EC 2.6.1.11). Catalysed by acetylornithine/N-succinyldiaminopimelate aminotransferase: argD (CWQ_02850).
5) N-Acetylornithine => L-Ornithine. N-Acetylornithine + H2O <=> Acetate + L-Ornithine (R00669, EC 3.5.1.16). Catalysed by acetylornithine deacetylase: CWQ_00235.

Reaction sequence 2 (genes listed for only part of it):
1) Pyruvate => (S)-2-Acetolactate. (S)-2-Acetolactate + CO2 <=> 2 Pyruvate (R00226, EC 2.2.1.6). Catalysed by acetolactate synthase I/II/III large subunit: CWQ_01225; acetolactate synthase I/III small subunit: CWQ_01220.
2) (S)-2-Acetolactate <=> 3-Hydroxy-3-methyl-2-oxobutanoic acid (R05071, EC 1.1.1.86). Catalysed by ketol-acid reductoisomerase: CWQ_03170.
3) 3-Hydroxy-3-methyl-2-oxobutanoic acid => (R)-2,3-Dihydroxy-3-methylbutanoate. (R)-2,3-Dihydroxy-3-methylbutanoate + NADP+ <=> 3-Hydroxy-3-methyl-2-oxobutanoic acid + NADPH + H+ (R04440, EC 1.1.1.86). Catalysed by ketol-acid reductoisomerase: CWQ_03170.
- Alternative to steps 2-3: (S)-2-Acetolactate => (R)-2,3-Dihydroxy-3-methylbutanoate. (R)-2,3-Dihydroxy-3-methylbutanoate + NADP+ <=> (S)-2-Acetolactate + NADPH + H+ (R04439, EC 1.1.1.86). Catalysed by ketol-acid reductoisomerase: CWQ_03170.
4) (R)-2,3-Dihydroxy-3-methylbutanoate => 3-Methyl-2-oxobutanoic acid. (R)-2,3-Dihydroxy-3-methylbutanoate <=> 3-Methyl-2-oxobutanoic acid + H2O (R04441, EC 4.2.1.9). Catalysed by dihydroxy-acid dehydratase: CWQ_03175.
5) 3-Methyl-2-oxobutanoic acid <=> L-Valine. Reaction R01214. No gene is listed for this step.
6) New starting compound: 2-Oxobutanoate => (S)-2-Aceto-2-hydroxybutanoate. Pyruvate + 2-Oxobutanoate <=> (S)-2-Aceto-2-hydroxybutanoate + CO2 (R08648, EC 2.2.1.6). Catalysed by acetolactate synthase I/II/III large subunit: CWQ_01225; acetolactate synthase I/III small subunit: CWQ_01220.
7) (S)-2-Aceto-2-hydroxybutanoate <=> (R)-3-Hydroxy-3-methyl-2-oxopentanoate (R05069, EC 1.1.1.86). Catalysed by ketol-acid reductoisomerase: CWQ_03170.
8) (R)-3-Hydroxy-3-methyl-2-oxopentanoate => (R)-2,3-Dihydroxy-3-methylpentanoate. (R)-2,3-Dihydroxy-3-methylpentanoate + NADP+ <=> (R)-3-Hydroxy-3-methyl-2-oxopentanoate + NADPH + H+ (R05068, EC 1.1.1.86). Catalysed by ketol-acid reductoisomerase: CWQ_03170.
9) (R)-2,3-Dihydroxy-3-methylpentanoate => (S)-3-Methyl-2-oxopentanoic acid. (R)-2,3-Dihydroxy-3-methylpentanoate <=> (S)-3-Methyl-2-oxopentanoic acid + H2O (R05070, EC 4.2.1.9). Catalysed by dihydroxy-acid dehydratase: CWQ_03175.
10) (S)-3-Methyl-2-oxopentanoic acid <=> L-Isoleucine. Reaction R02199. No gene is listed for this step.

Further reactions:
- 4-Phospho-L-aspartate => L-Aspartate 4-semialdehyde. L-Aspartate 4-semialdehyde + Orthophosphate + NADP+ <=> 4-Phospho-L-aspartate + NADPH + H+ (R02291, EC 1.2.1.11). Catalysed by aspartate-semialdehyde dehydrogenase: CWQ_02405.
- 2-Oxoglutarate => Succinyl-CoA. 2-Oxoglutarate + CoA + NAD+ <=> Succinyl-CoA + CO2 + NADH + H+ (R08549, EC 1.2.1.105). Catalysed by 2-oxoglutarate dehydrogenase E1 component: sucA (CWQ_01610); dihydrolipoyl dehydrogenase: CWQ_01110; 2-oxoglutarate dehydrogenase E2 component (dihydrolipoamide succinyltransferase): CWQ_01615.
- 2-Oxoadipate => Glutaryl-CoA. 2-Oxoadipate + CoA + NAD+ <=> Glutaryl-CoA + CO2 + NADH + H+ (R01933, EC 1.2.1.-). Catalysed by dihydrolipoyl dehydrogenase: CWQ_01110; 2-oxoglutarate dehydrogenase E2 component (dihydrolipoamide succinyltransferase): CWQ_01615.
- Pyruvate => Acetyl-CoA. Pyruvate + CoA + NAD+ <=> Acetyl-CoA + CO2 + NADH + H+ (R00209, EC 1.2.1.104). Catalysed by pyruvate dehydrogenase E1 component: aceE (CWQ_01100); dihydrolipoyl dehydrogenase: CWQ_01110; pyruvate dehydrogenase E2 component (dihydrolipoyllysine-residue acetyltransferase): CWQ_01105.
- 3-Methyl-2-oxobutanoic acid => 2-Methylpropanoyl-CoA. 3-Methyl-2-oxobutanoic acid + CoA + NAD+ <=> 2-Methylpropanoyl-CoA + CO2 + NADH + H+ (R01210, EC 1.2.1.25). Catalysed by dihydrolipoyl dehydrogenase: CWQ_01110.
- (S)-3-Methyl-2-oxopentanoic acid => (S)-2-Methylbutanoyl-CoA. (S)-3-Methyl-2-oxopentanoic acid + CoA + NAD+ <=> (S)-2-Methylbutanoyl-CoA + CO2 + NADH + H+ (R03171, EC 1.2.1.25). Catalysed by dihydrolipoyl dehydrogenase: CWQ_01110.
- 4-Methyl-2-oxopentanoate => 3-Methylbutanoyl-CoA. 4-Methyl-2-oxopentanoate + CoA + NAD+ <=> 3-Methylbutanoyl-CoA + CO2 + NADH + H+ (R01651, EC 1.2.1.25). Catalysed by dihydrolipoyl dehydrogenase: CWQ_01110.

The pathway described above: 2-Oxocarboxylic acid metabolism - Buchnera aphidicola TLW03 (Acyrthosiphon pisum)
KEGG pathway bup01210
Class: Pathway map

2-Oxocarboxylic acids, also called 2-oxo acids and alpha-keto acids, are the most elementary set of metabolites that includes pyruvate (2-oxopropanoate), 2-oxobutanoate, oxaloacetate (2-oxosuccinate) and 2-oxoglutarate. This diagram illustrates the architecture of chain extension and modification reaction modules for 2-oxocarboxylic acids. The chain extension module RM001 is a tricarboxylic pathway where acetyl-CoA derived carbon is used to extend the chain length by one. The chain modification modules RM002 (including RM032) and RM033, together with a reductive amination step (RC00006 or RC00036), generate basic and branched-chain amino acids, respectively. The modification module RM030 is used in the biosynthesis of glucosinolates, a class of plant secondary metabolites, for conversion to oxime followed by addition of thio-glucose moiety. Furthermore, the chain extension from 2-oxoadipate to 2-oxosuberate is followed by coenzyme B biosynthesis in methonogenic archaea.

Modules complete in this genome:
- Ornithine biosynthesis, glutamate => ornithine (M00028)
- Pyruvate oxidation, pyruvate => acetyl-CoA (M00307)

Related pathways:
- Citrate cycle (TCA cycle); Arginine biosynthesis; Alanine, aspartate and glutamate metabolism; Glycine, serine and threonine metabolism; Cysteine and methionine metabolism; Valine, leucine and isoleucine biosynthesis; Lysine biosynthesis; Lysine degradation; Pyruvate metabolism; Propanoate metabolism; Methane metabolism
